One subsystem of Path2Models BMID000000142592, a genome-scale metabolic model of Leuconostoc carnosum (strain JB16): 2 reactions and 2 genes.
The model assigns no subsystems; reactions are grouped by the KEGG pathway of their KEGG reaction, so a group may be only a fragment of its pathway. Arrows are two-way because the pipeline did not curate directions.

1. trans-3-Chloro-2-propene-1-ol:NAD+ oxidoreductase, EC 1.1.1.1
   H(+) + NADH(2-) + trans-3-Chloroallyl aldehyde <=> 3-chloroprop-2-en-1-ol + NAD(+)  (intracellular)
   Genes: C270_00220 or C270_07225

2. cis-3-chloro-2-propene-1-ol:NAD+ oxidoreductase, EC 1.1.1.1
   H(+) + NADH(2-) + cis-3-Chloroallyl aldehyde <=> cis-3-chloroprop-2-en-1-ol + NAD(+)  (intracellular)
   Genes: C270_00220 or C270_07225

Subsystem: Chloroalkane and chloroalkene degradation